One subsystem of Shewanella_pealeana_ATCC_700345_SEED_model (yw595/SEED), a genome-scale metabolic model of Shewanella pealeana ATCC 700345: 33 reactions and 24 genes.

reaction | equation | compartment | EC | gene rule | PMID
ATP:AMP phosphotransferase | ATP + AMP ⇌ 2 ADP | cytosol | 2.7.4.3 | peg.1586 | -
2'-Deoxyguanosine 5'-monophosphate phosphohydrolase | H2O + dGMP → Phosphate + H+ + Deoxyguanosine | cytosol | 3.1.3.5 | (peg.1349) or (peg.1987) | -
dGTP triphosphohydrolase | H2O + dGTP ⇌ H+ + Deoxyguanosine + Triphosphate | cytosol | 3.1.5.1 | (peg.2128) or (peg.3047) | -
ATP:AMP phosphotransferase | ATP + dAMP ⇌ ADP + dADP | cytosol | 2.7.4.3 | peg.1586 | -
2'-Deoxyadenosine 5'-monophosphate phosphohydrolase | H2O + dAMP → Phosphate + H+ + Deoxyadenosine | cytosol | 3.1.3.5 | (peg.1349) or (peg.1987) | -
Deoxyadenosine aminohydrolase | H2O + H+ + Deoxyadenosine → NH3 + Deoxyinosine | cytosol | 3.5.4.4 | peg.3535 | -
Deoxyinosine:orthophosphate ribosyltransferase | Phosphate + H+ + Deoxyinosine ⇌ HYXN + deoxyribose-1-phosphate | cytosol | 2.4.2.4 | (peg.3182) or (peg.3942) or (peg.658) | -
Inosine ribohydrolase | H2O + Inosine ⇌ D-Ribose + HYXN | cytosol | 3.2.2.1 | (peg.1047) or (peg.1943) or (peg.4439) | -
Adenosine ribohydrolase | H2O + Adenosine ⇌ D-Ribose + Adenine | cytosol | 3.2.2.1 | (peg.1047) or (peg.1943) or (peg.4439) | -
Guanosine ribohydrolase | H2O + Guanosine ⇌ D-Ribose + Guanine | cytosol | 3.2.2.1 | (peg.1047) or (peg.1943) or (peg.4439) | -
Xanthosine ribohydrolase | H2O + Xanthosine ⇌ D-Ribose + XAN | cytosol | 3.2.2.1 | (peg.1047) or (peg.1943) or (peg.4439) | -
Xanthosine:orthophosphate ribosyltransferase | Phosphate + H+ + Xanthosine ⇌ XAN + Ribose 1-phosphate | cytosol | 2.4.2.-, 2.4.2.1 | (peg.3182) or (peg.3942) or (peg.658) | -
XMP:pyrophosphate phosphoribosyltransferase | PRPP + XAN → PPi + XMP | cytosol | 2.4.2.8 | (peg.2541) or (peg.714) or (peg.851) | -
Xanthosine-5'-phosphate:L-glutamine amido-ligase (AMP-forming) | H2O + ATP + L-Glutamine + XMP → PPi + AMP + L-Glutamate + H+ + GMP | cytosol | 6.3.5.2 | peg.1364 | -
NADH:guanosine-5'-phosphate oxidoreductase(deaminating) | NADPH + 2 H+ + GMP → NADP + NH3 + IMP | cytosol | 1.7.1.7 | peg.4419 | -
ATP:inosine 5'-phosphotransferase | ATP + Inosine ⇌ ADP + IMP | cytosol | 2.7.1.73 | peg.1588 | -
IMP:NAD+ oxidoreductase | H2O + NAD + IMP ⇌ NADH + H+ + XMP | cytosol | 1.1.1.205 | peg.1363 | -
Xanthosine 5'-phosphate phosphohydrolase | H2O + XMP → Phosphate + H+ + Xanthosine | cytosol | 3.1.3.5 | (peg.1349) or (peg.1987) | -
IMP:L-aspartate ligase (GDP-forming) | GTP + L-Aspartate + IMP → Phosphate + GDP + 2 H+ + Adenylosuccinate | cytosol | 6.3.4.4 | peg.3742 | -
N6-(1,2-Dicarboxyethyl)AMP AMP-lyase | Adenylosuccinate ⇌ AMP + Fumarate | cytosol | 4.3.2.2 | peg.2653 | -
Inosine 5'-monophosphate phosphohydrolase | H2O + IMP → Phosphate + H+ + Inosine | cytosol | 3.1.3.5 | (peg.1349) or (peg.1987) | -
inosine:orthophosphate ribosyltransferase | Phosphate + H+ + Inosine ⇌ HYXN + Ribose 1-phosphate | cytosol | 2.4.2.15 | (peg.3182) or (peg.3942) or (peg.658) | -
IMP:pyrophosphate phosphoribosyltransferase | PRPP + HYXN → PPi + IMP | cytosol | 2.4.2.8 | (peg.714) or (peg.851) | -
Adenosine:orthophosphate ribosyltransferase | Phosphate + H+ + Adenosine ⇌ Adenine + Ribose 1-phosphate | cytosol | 2.4.2.1 | (peg.3182) or (peg.3942) or (peg.658) | -
AMP:pyrophosphate phosphoribosyltransferase | PRPP + Adenine → PPi + AMP | cytosol | 2.4.2.8 | peg.1564 | -
guanosine:orthophosphate ribosyltransferase | Phosphate + H+ + Guanosine ⇌ Guanine + Ribose 1-phosphate | cytosol | 2.4.2.15 | (peg.3182) or (peg.3942) or (peg.658) | -
GMP:pyrophosphate phosphoribosyltransferase | PRPP + Guanine → PPi + GMP | cytosol | 2.4.2.7 | (peg.2541) or (peg.714) or (peg.851) | -
Guanosine 5'-monophosphate phosphohydrolase | H2O + GMP → Phosphate + H+ + Guanosine | cytosol | 3.1.3.5 | (peg.1349) or (peg.1987) | -
ATP:inosine 5'-phosphotransferase | ATP + Guanosine ⇌ ADP + GMP | cytosol | 2.7.1.73 | peg.1588 | -
Guanine aminohydrolase | H2O + H+ + Guanine → NH3 + XAN | cytosol | 3.5.4.3 | peg.3386 | -
Adenosine 5'-monophosphate phosphohydrolase | H2O + AMP → Phosphate + H+ + Adenosine | cytosol | 3.1.3.5 | (peg.1349) or (peg.1987) | -
Adenosine aminohydrolase | H2O + H+ + Adenosine → NH3 + Inosine | cytosol | 3.5.4.4 | peg.3535 | -
ATP:nucleoside-diphosphate phosphatransferase | ATP + GDP ⇌ ADP + GTP | cytosol | 2.7.4.6 | peg.1554 | -

Genes: peg.1047, peg.1943, peg.4439, peg.3182, peg.3942, peg.658, peg.1364, peg.2653, peg.1588, peg.3535, peg.1363, peg.4419, peg.1586, peg.2541, peg.714, peg.851, peg.1564, peg.3742, peg.1349, peg.1987, peg.3386, peg.2128, peg.3047, peg.1554

Subsystem: Purine conversions